One subsystem of Arnold2014_WT_Cntl_Loopless_Rmin (HAHerrmann/FluxSamplingCol0Fum2), a genome-scale metabolic model of Arabidopsis thaliana: 8 reactions.

1. Import Pi
   3 H2O, water [cytosol] + 3 Adenosine triphosphate [cytosol] → 3 Adenosine diphosphate [cytosol] + Orthophosphate [chloroplast] + 3 Orthophosphate [cytosol] + 2 H+, proton [chloroplast] Closed in the default model.

2. Import NO3
   2 H2O, water + 2 Adenosine triphosphate → 2 Adenosine diphosphate + 2 H+, proton + 2 Orthophosphate + Nitrate  (cytosol)

3. Import SO4
   3 H2O, water + 3 Adenosine triphosphate → Sulfate + 3 Adenosine diphosphate + 3 Orthophosphate + 3 H+, proton  (cytosol)

Boundary reactions, chloroplast, leaves the system: Photon.

Boundary reactions, cytosol, leaves the system: CO2, carbon dioxide; H2O, water; Ammonia.

Boundary reactions, cytosol, closed by default: Hydrogen sulfide.

Subsystem: import